A KEGG organism pathway
Organism: Burkholderia sp. MS455 (Prokaryotes > Bacteria > Betaproteobacteria > Burkholderia)
Projected from a reference pathway through KEGG orthologs, so not all of it need apply to this organism.
Only part of this genome's gene assignments is listed here.

[Reaction sequence 1 (genes listed for only part of it)]
1) Acetyl-[acyl-carrier protein] + Malonyl-[acyl-carrier protein] => Acetoacetyl-[acp]. Acetyl-[acyl-carrier protein] + Malonyl-[acyl-carrier protein] <=> Acetoacetyl-[acp] + CO2 + Acyl-carrier protein (R04355, EC 2.3.1.179). Catalysed by 3-oxoacyl-[acyl-carrier-protein] synthase II: fabF (FPJ27_25160).
2) Acetoacetyl-[acp] <=> (3R)-3-Hydroxybutanoyl-[acyl-carrier protein]. Reaction R04533.
3) (3R)-3-Hydroxybutanoyl-[acyl-carrier protein] <=> But-2-enoyl-[acyl-carrier protein]. Reaction R04428.
4) But-2-enoyl-[acyl-carrier protein] <=> Butyryl-[acp]. Butyryl-[acp] + NAD+ <=> But-2-enoyl-[acyl-carrier protein] + NADH + H+ (R04429, EC 1.3.1.9). Catalysed by enoyl-[acyl-carrier protein] reductase I: fabI (FPJ27_14310). Alternatively: Butyryl-[acp] + NADP+ <=> But-2-enoyl-[acyl-carrier protein] + NADPH + H+ (R04430, EC 1.3.1.10). Catalysed by enoyl-[acyl-carrier protein] reductase I: fabI.
5) Butyryl-[acp] + Malonyl-[acyl-carrier protein] => 3-Oxohexanoyl-[acp]. Butyryl-[acp] + Malonyl-[acyl-carrier protein] <=> 3-Oxohexanoyl-[acp] + CO2 + Acyl-carrier protein (R04952, EC 2.3.1.179). Catalysed by 3-oxoacyl-[acyl-carrier-protein] synthase II: fabF.
6) 3-Oxohexanoyl-[acp] <=> (3R)-3-Hydroxyhexanoyl-[acyl-carrier protein]. Reaction R04953.
7) (3R)-3-Hydroxyhexanoyl-[acyl-carrier protein] <=> trans-Hex-2-enoyl-[acp]. Reaction R04954.
8) trans-Hex-2-enoyl-[acp] <=> Hexanoyl-[acp]. Hexanoyl-[acp] + NAD+ <=> trans-Hex-2-enoyl-[acp] + NADH + H+ (R04955, EC 1.3.1.9). Catalysed by enoyl-[acyl-carrier protein] reductase I: fabI. Alternatively: Hexanoyl-[acp] + NADP+ <=> trans-Hex-2-enoyl-[acp] + NADPH + H+ (R04956, EC 1.3.1.10). Catalysed by enoyl-[acyl-carrier protein] reductase I: fabI.
9) Hexanoyl-[acp] + Malonyl-[acyl-carrier protein] => 3-Oxooctanoyl-[acp]. Hexanoyl-[acp] + Malonyl-[acyl-carrier protein] <=> 3-Oxooctanoyl-[acp] + CO2 + Acyl-carrier protein (R04957, EC 2.3.1.179). Catalysed by 3-oxoacyl-[acyl-carrier-protein] synthase II: fabF.
10) 3-Oxooctanoyl-[acp] <=> (3R)-3-Hydroxyoctanoyl-[acyl-carrier protein]. Reaction R04536.
11) (3R)-3-Hydroxyoctanoyl-[acyl-carrier protein] <=> trans-Oct-2-enoyl-[acp]. Reaction R04537.
12) trans-Oct-2-enoyl-[acp] <=> Octanoyl-[acp]. Octanoyl-[acp] + NAD+ <=> trans-Oct-2-enoyl-[acp] + NADH + H+ (R04958, EC 1.3.1.9). Catalysed by enoyl-[acyl-carrier protein] reductase I: fabI. Alternatively: Octanoyl-[acp] + NADP+ <=> trans-Oct-2-enoyl-[acp] + NADPH + H+ (R04959, EC 1.3.1.10). Catalysed by enoyl-[acyl-carrier protein] reductase I: fabI.
13) Octanoyl-[acp] + Malonyl-[acyl-carrier protein] => 3-Oxodecanoyl-[acp]. Octanoyl-[acp] + Malonyl-[acyl-carrier protein] <=> 3-Oxodecanoyl-[acp] + CO2 + Acyl-carrier protein (R04960, EC 2.3.1.179). Catalysed by 3-oxoacyl-[acyl-carrier-protein] synthase II: fabF.
14) 3-Oxodecanoyl-[acp] <=> (3R)-3-Hydroxydecanoyl-[acyl-carrier protein]. Reaction R04534.
15) (3R)-3-Hydroxydecanoyl-[acyl-carrier protein] <=> trans-Dec-2-enoyl-[acp]. Reaction R04535.
16) trans-Dec-2-enoyl-[acp] <=> Decanoyl-[acp]. Decanoyl-[acp] + NAD+ <=> trans-Dec-2-enoyl-[acp] + NADH + H+ (R04961, EC 1.3.1.9). Catalysed by enoyl-[acyl-carrier protein] reductase I: fabI. Alternatively: Decanoyl-[acp] + NADP+ <=> trans-Dec-2-enoyl-[acp] + NADPH + H+ (R04962, EC 1.3.1.10). Catalysed by enoyl-[acyl-carrier protein] reductase I: fabI.
17) Decanoyl-[acp] + Malonyl-[acyl-carrier protein] => 3-Oxododecanoyl-[acp]. Decanoyl-[acp] + Malonyl-[acyl-carrier protein] <=> 3-Oxododecanoyl-[acp] + CO2 + Acyl-carrier protein (R04963, EC 2.3.1.179). Catalysed by 3-oxoacyl-[acyl-carrier-protein] synthase II: fabF.
18) 3-Oxododecanoyl-[acp] <=> (3R)-3-Hydroxydodecanoyl-[acyl-carrier protein]. Reaction R04964.
19) (3R)-3-Hydroxydodecanoyl-[acyl-carrier protein] <=> trans-Dodec-2-enoyl-[acp]. Reaction R04965.
20) trans-Dodec-2-enoyl-[acp] <=> Dodecanoyl-[acyl-carrier protein]. Dodecanoyl-[acyl-carrier protein] + NAD+ <=> trans-Dodec-2-enoyl-[acp] + NADH + H+ (R04724, EC 1.3.1.9). Catalysed by enoyl-[acyl-carrier protein] reductase I: fabI. Alternatively: Dodecanoyl-[acyl-carrier protein] + NADP+ <=> trans-Dodec-2-enoyl-[acp] + NADPH + H+ (R04725, EC 1.3.1.10). Catalysed by enoyl-[acyl-carrier protein] reductase I: fabI.
21) Dodecanoyl-[acyl-carrier protein] + Malonyl-[acyl-carrier protein] => 3-Oxotetradecanoyl-[acp]. Dodecanoyl-[acyl-carrier protein] + Malonyl-[acyl-carrier protein] <=> 3-Oxotetradecanoyl-[acp] + CO2 + Acyl-carrier protein (R04726, EC 2.3.1.179). Catalysed by 3-oxoacyl-[acyl-carrier-protein] synthase II: fabF.
22) 3-Oxotetradecanoyl-[acp] <=> (3R)-3-Hydroxytetradecanoyl-[acyl-carrier protein]. Reaction R04566.
23) (3R)-3-Hydroxytetradecanoyl-[acyl-carrier protein] <=> trans-Tetradec-2-enoyl-[acp]. Reaction R04568.
24) trans-Tetradec-2-enoyl-[acp] <=> Tetradecanoyl-[acp]. Tetradecanoyl-[acp] + NAD+ <=> trans-Tetradec-2-enoyl-[acp] + NADH + H+ (R04966, EC 1.3.1.9). Catalysed by enoyl-[acyl-carrier protein] reductase I: fabI. Alternatively: Tetradecanoyl-[acp] + NADP+ <=> trans-Tetradec-2-enoyl-[acp] + NADPH + H+ (R04967, EC 1.3.1.10). Catalysed by enoyl-[acyl-carrier protein] reductase I: fabI.
25) Tetradecanoyl-[acp] + Malonyl-[acyl-carrier protein] => 3-Oxohexadecanoyl-[acp]. Tetradecanoyl-[acp] + Malonyl-[acyl-carrier protein] <=> 3-Oxohexadecanoyl-[acp] + CO2 + Acyl-carrier protein (R04968, EC 2.3.1.179). Catalysed by 3-oxoacyl-[acyl-carrier-protein] synthase II: fabF.
26) 3-Oxohexadecanoyl-[acp] <=> (3R)-3-Hydroxypalmitoyl-[acyl-carrier protein]. Reaction R04543.
27) (3R)-3-Hydroxypalmitoyl-[acyl-carrier protein] <=> trans-Hexadec-2-enoyl-[acp]. Reaction R04544.
28) trans-Hexadec-2-enoyl-[acp] <=> Hexadecanoyl-[acp]. Hexadecanoyl-[acp] + NAD+ <=> trans-Hexadec-2-enoyl-[acp] + NADH + H+ (R04969, EC 1.3.1.9). Catalysed by enoyl-[acyl-carrier protein] reductase I: fabI. Alternatively: Hexadecanoyl-[acp] + NADP+ <=> trans-Hexadec-2-enoyl-[acp] + NADPH + H+ (R04970, EC 1.3.1.10). Catalysed by enoyl-[acyl-carrier protein] reductase I: fabI.

[Further reactions]
Acetyl-CoA <=> Malonyl-CoA. ATP + Acetyl-CoA + HCO3- <=> ADP + Orthophosphate + Malonyl-CoA (R00742, EC 6.4.1.2). Catalysed by acetyl-CoA carboxylase, biotin carboxylase subunit: accC (FPJ27_22545); acetyl-CoA carboxylase carboxyl transferase subunit beta: FPJ27_09135.
Hexadecanoic acid => Palmitoyl-CoA. ATP + Hexadecanoic acid + CoA <=> AMP + Palmitoyl-CoA + Diphosphate (R01280, EC 6.2.1.3). Catalysed by long-chain-fatty-acid---CoA ligase: FPJ27_03820.
Acyl-[acyl-carrier protein] + Malonyl-[acyl-carrier protein] => 3-Oxoacyl-[acyl-carrier protein]. Acyl-[acyl-carrier protein] + Malonyl-[acyl-carrier protein] <=> 3-Oxoacyl-[acyl-carrier protein] + CO2 + Acyl-carrier protein (R02768, EC 2.3.1.179). Catalysed by 3-oxoacyl-[acyl-carrier-protein] synthase II: fabF.
trans-2,3-Dehydroacyl-[acyl-carrier protein] <=> Acyl-[acyl-carrier protein]. Acyl-[acyl-carrier protein] + NAD+ <=> trans-2,3-Dehydroacyl-[acyl-carrier protein] + NADH + H+ (R01403, EC 1.3.1.9). Catalysed by enoyl-[acyl-carrier protein] reductase I: fabI.
trans-2,3-Dehydroacyl-[acyl-carrier protein] <=> Acyl-[acyl-carrier protein]. Acyl-[acyl-carrier protein] + NADP+ <=> trans-2,3-Dehydroacyl-[acyl-carrier protein] + NADPH + H+ (R01404, EC 1.3.1.10). Catalysed by enoyl-[acyl-carrier protein] reductase I: fabI.
Hexadecanoyl-[acp] + Malonyl-[acyl-carrier protein] => 3-Oxostearoyl-[acp]. Hexadecanoyl-[acp] + Malonyl-[acyl-carrier protein] <=> 3-Oxostearoyl-[acp] + Acyl-carrier protein + CO2 (R07762, EC 2.3.1.179). Catalysed by 3-oxoacyl-[acyl-carrier-protein] synthase II: fabF.
(2E)-Octadecenoyl-[acp] <=> Octadecanoyl-[acyl-carrier protein]. (2E)-Octadecenoyl-[acp] + NADH + H+ <=> Octadecanoyl-[acyl-carrier protein] + NAD+ (R07765, EC 1.3.1.9). Catalysed by enoyl-[acyl-carrier protein] reductase I: fabI.
Long-chain fatty acid => Long-chain acyl-CoA. ATP + Long-chain fatty acid + CoA <=> AMP + Diphosphate + Long-chain acyl-CoA (R00390, EC 6.2.1.3). Catalysed by long-chain-fatty-acid---CoA ligase: FPJ27_03820.

This pathway is Fatty acid biosynthesis - Burkholderia sp. MS455.
KEGG pathway buv00061
Class: Metabolism > Lipid metabolism

[Modules complete in this genome]
beta-Oxidation, acyl-CoA synthesis (M00086)
Fatty acid biosynthesis, elongation (M00083)
